592026.3 (emmamglass/ProbioticsAndWomensHealth): Alanine, aspartate and glutamate metabolism
Organism: Catonella morbi ATCC 51271
7 reactions and 12 genes.
The model file names no subsystems; reactions are grouped by the subsystem or pathway that their identifiers have in BiGG, VMH, KEGG or MetaCyc, so a group may be only a fragment of its pathway.
The model names genes by KEGG entries, such as adc:FOC79_07110. These are probably homologs, not this organism's own genes.

1. ASNN, EC 3.5.1.1, 3.5.1.38
   L-Asparagine + H2O -> NH3 + L-Aspartate  (cytosol)
   Genes: adc:FOC79_07110 or lec:LGMK_02530 or oan:Oant_0630

2. 2-oxoglutarate-glutamate aminotransferase, EC 2.6.1.1
   2-Oxoglutarate + L-Aspartate <-> L-Glutamate + Oxaloacetate  (cytosol)
   Genes: adc:FOC79_02290

3. Glucosamine--Fructose-6-Phosphate Aminotransferase (Isomerizing), EC 2.6.1.16
   L-Glutamine + D-fructose-6-phosphate <-> D-Glucosamine phosphate + L-Glutamate  (cytosol)
   Genes: adc:FOC79_01485 or lfb:C1X05_09295

4. Glutamate-Ammonia Ligase, EC 6.3.1.2
   ATP + NH3 + L-Glutamate -> ADP + Phosphate + L-Glutamine + H+  (cytosol)
   Genes: adc:FOC79_03885

5. GLUN, EC 3.5.1.2, 3.5.1.38, 6.3.5.4
   H2O + L-Glutamine -> NH3 + L-Glutamate  (cytosol)
   Genes: haxi:HAALTHF_04080n or adc:FOC79_09435 or oih:OB1080 or adc:FOC79_09430

6. (S)-1-Pyrroline-5-Carboxylate:Nadp+ Oxidoreductase, EC 1.5.1.12
   2 H2O + NADP + 1-Pyrroline-5-carboxylate <-> NADPH + L-Glutamate + H+  (cytosol)

7. L-Aspartate ammonia-lyase, EC 3.5.1.38, 4.3.1.1
   L-Aspartate <-> NH3 + Fumarate  (cytosol)
   Genes: nev:NTE_00759

Genes: haxi:HAALTHF_04080n, adc:FOC79_09435, oih:OB1080, adc:FOC79_09430, adc:FOC79_01485, lfb:C1X05_09295, adc:FOC79_07110, lec:LGMK_02530, oan:Oant_0630, adc:FOC79_02290, nev:NTE_00759, adc:FOC79_03885